glycogen biosynthesis III (from alpha-maltose 1-phosphate) in an organism or community that the file does not name
Subsystem of Scybalousia_sp900543675_corn_gapFilled_adapted (ParkinsonLab/Chicken_microbiome), a genome-scale metabolic model of an organism or community that the file does not name. It holds 5 reactions and 2 genes.
The model file names no subsystems; reactions are grouped by the subsystem or pathway that their identifiers have in BiGG, VMH, KEGG or MetaCyc, so a group may be only a fragment of its pathway.

1. alpha-D-Glucose 1-phosphate 1,6-phosphomutase, EC 5.4.2.2, 2.7.5.1
   Glucose-1-phosphate <-> D-glucose-6-phosphate  (cytosol)
   Genes: k141_424_2104_773
   KEGG R08639; MetaNetX MNXR102548

2. D-Ribose 1,5-phosphomutase, EC 5.4.2.7, 2.7.5.6
   Ribose 1-phosphate <-> ribose-5-phosphate  (cytosol)
   Genes: k141_424_2104_773 or k141_762_9758_8586
   MetaNetX MNXR106810

3. alpha-D-Hexose 1-phosphate 1,6-phosphomutase, EC 5.4.2.2, 2.7.5.1
   alpha-D-Hexose 1-phosphate <-> alpha-D-Hexose 6-phosphate  (cytosol)
   Genes: k141_424_2104_773
   KEGG R03319; MetaNetX MNXR108091

4. alpha-D-glucose 1,6-phosphomutase, EC 5.4.2.2, 2.7.5.1
   Glucose-1-phosphate <-> beta-D-Glucose 6-phosphate  (cytosol)
   Genes: k141_424_2104_773

5. D-Ribose 1,5-phosphomutase, EC 5.4.2.7, 2.7.5.6
   Ribose 1-phosphate <-> alpha-D-Ribose 5-phosphate  (cytosol)
   Genes: k141_424_2104_773 or k141_762_9758_8586